unsaturated, even numbered fatty acid beta-oxidation in Lachnobacterium bovis NK4B19
Subsystem of Lachnobacterium_bovis_NK4B19_[LacbovNK4B19_FD]-draft (thh32/MiMiC2), a genome-scale metabolic model of Lachnobacterium bovis NK4B19. It holds 29 reactions and 2 genes.

reaction | equation | compartment | EC | gene rule | PMID
3-Hydroxypropionyl-CoA hydro-lyase | 3-Hydroxypropanoyl-CoA <=> H2O + Acrylyl-CoA | cytosol | 4.2.1.17 | scaffold00006_20334_19495 and scaffold00029_26663_27433 | -
(S)-3-Hydroxybutanoyl-CoA 3-epimerase | (S)-3-Hydroxybutyryl-CoA <=> (R)-3-Hydroxybutanoyl-CoA | cytosol | 5.1.2.3 | scaffold00006_20334_19495 | -
3-cis-Dodecenoyl-CoA delta3-cis-delta2-trans-isomerase | (3Z)-Dodecenoyl-CoA <=> H+ + (2E)-Dodecenoyl-CoA | cytosol | 5.3.3.8 | scaffold00006_20334_19495 | -
(S)-3-Hydroxydodecanoyl-CoA hydro-lyase | (S)-3-Hydroxydodecanoyl-CoA <=> H2O + (2E)-Dodecenoyl-CoA | cytosol | 4.2.1.17 | scaffold00006_20334_19495 and scaffold00029_26663_27433 | -
3-Hydroxyisopentyl-CoA hydro-lyase | 3-Hydroxyisovaleryl-CoA <=> H2O + H+ + Dimethylacryloyl-CoA | cytosol | 4.2.1.17 | scaffold00006_20334_19495 and scaffold00029_26663_27433 | -
(2S,3S)-3-Hydroxy-2-methylbutanoyl-CoA hydro-liase | 2-methyl-3-hydroxy-butyryl-CoA <=> H2O + Tiglyl-CoA | cytosol | 4.2.1.17 | scaffold00006_20334_19495 and scaffold00029_26663_27433 | -
Enoyl-CoA-hydratase-1 | H2O + H+ + Tiglyl-CoA <=> 3-Hydroxy-2-methyl-butyryl-CoA | cytosol | 4.2.1.17 | scaffold00006_20334_19495 and scaffold00029_26663_27433 | -
(S)-3-Hydroxyisobutyryl-CoA hydro-lyase | H2O + Methacrylyl-CoA <=> (S)-3-Hydroxyisobutyryl-CoA | cytosol | 4.2.1.17 | scaffold00006_20334_19495 and scaffold00029_26663_27433 | -
(S)-3-Hydroxyhexadecanoyl-CoA hydro-lyase | (S)-3-Hydroxyhexadecanoyl-CoA <=> H2O + (2E)-Hexadecenoyl-CoA | cytosol | 4.2.1.17 | scaffold00006_20334_19495 and scaffold00029_26663_27433 | -
(S)-3-Hydroxytetradecanoyl-CoA hydro-lyase | (S)-3-Hydroxytetradecanoyl-CoA <=> H2O + (2E)-Tetradecenoyl-CoA | cytosol | 4.2.1.17 | scaffold00006_20334_19495 and scaffold00029_26663_27433 | -
(S)-Hydroxydecanoyl-CoA hydro-lyase | (S)-Hydroxydecanoyl-CoA <=> H2O + (2E)-Decenoyl-CoA | cytosol | 4.2.1.17 | scaffold00006_20334_19495 and scaffold00029_26663_27433 | -
(S)-Hydroxyoctanoyl-CoA hydro-lyase | (S)-Hydroxyoctanoyl-CoA <=> H2O + (2E)-Octenoyl-CoA | cytosol | 4.2.1.17 | scaffold00006_20334_19495 and scaffold00029_26663_27433 | -
(S)-Hydroxyhexanoyl-CoA hydro-lyase | (S)-Hydroxyhexanoyl-CoA <=> H2O + (2E)-Hexenoyl-CoA | cytosol | 4.2.1.17 | scaffold00006_20334_19495 and scaffold00029_26663_27433 | -
cis,cis-3,6-Dodecadienoyl-CoA delta3-cis-delta2-trans-isomerase | cis,cis-3,6-Dodecadienoyl-CoA <=> trans,cis-Lauro-2,6-dienoyl-CoA | cytosol | 5.3.3.8 | scaffold00006_20334_19495 | -
cis-2-Methyl-5-isopropylhexa-2,5-dienoyl-CoA hydro-lyase | H2O + cis-2-Methyl-5-isopropylhexa-2,5-dienoyl-CoA <=> 3-Hydroxy-2,6-dimethyl-5-methylene-heptanoyl-CoA | cytosol | 4.2.1.17 | scaffold00006_20334_19495 and scaffold00029_26663_27433 | -
trans-2-Methyl-5-isopropylhexa-2,5-dienoyl-CoA hydro-lyase | H2O + trans-2-Methyl-5-isopropylhexa-2,5-dienoyl-CoA <=> 3-Hydroxy-2,6-dimethyl-5-methylene-heptanoyl-CoA | cytosol | 4.2.1.17 | scaffold00006_20334_19495 and scaffold00029_26663_27433 | -
(3S)-3-hydroxyacyl-CoA hydro-lyase | H2O + 5-Carboxy-2-pentenoyl-CoA <=> H+ + (3S)-3-Hydroxyadipyl-CoA | cytosol | 4.2.1.17 | scaffold00006_20334_19495 and scaffold00029_26663_27433 | -
(3S)-3-Hydroxyacyl-CoA hydro-lyase | (S)-3-Hydroxyacyl-CoA <=> H2O + trans-2-Enoyl-CoA | cytosol | 4.2.1.17 | scaffold00006_20334_19495 and scaffold00029_26663_27433 | -
(3R)-3-Hydroxyacyl-CoA hydro-lyase | (R)-3-Hydroxyacyl-CoA <=> H2O + cis-2,3-Dehydroacyl-CoA | cytosol | 4.2.1.17 | scaffold00006_20334_19495 and scaffold00029_26663_27433 | -
(S)-3-Hydroxycapryloyl-CoA 3-epimerase | (S)-3-Hydroxycapryloyl-CoA <=> (R)-3-Hydroxycapryloyl-CoA | cytosol | 5.1.2.3 | scaffold00006_20334_19495 | -
rxn07679 | 3-Hydroxy-OPC8-CoA <=> H2O + trans-2-Enoyl-OPC8-CoA | cytosol | 4.2.1.17 | scaffold00006_20334_19495 and scaffold00029_26663_27433 | -
rxn07683 | 3-Hydroxy-OPC6-CoA <=> H2O + trans-2-Enoyl-OPC6-CoA | cytosol | 4.2.1.17 | scaffold00006_20334_19495 and scaffold00029_26663_27433 | -
rxn07687 | 3-Hydroxy-OPC4-CoA <=> H2O + trans-2-Enoyl-OPC4-CoA | cytosol | 4.2.1.17 | scaffold00006_20334_19495 and scaffold00029_26663_27433 | -
3-hydroxy-5-methylhex-4-enoyl-CoA hydro-lyase | H2O + (2E)-5-Methylhexa-2,4-dienoyl-CoA <=> 3-Hydroxy-5-methylhex-4-enoyl-CoA | cytosol | 4.2.1.17 | scaffold00006_20334_19495 and scaffold00029_26663_27433 | -
3-hydroxyacyl-CoA dehydratase (3-hydroxyoctadecanoyl-CoA) | (S)-3-Hydroxyoctadecanoyl-CoA <=> H2O + (2E)-Octadecenoyl-CoA | cytosol | 4.2.1.17 | scaffold00006_20334_19495 and scaffold00029_26663_27433 | -
hexadecenoyl-coa cis-trans isomerization | Hexadecenoyl-CoA => H+ + (2E)-Hexadecenoyl-CoA | cytosol | 5.3.3.8 | scaffold00006_20334_19495 | -
Octadecenoyl-coa cis-trans isomerization | Octadecenoyl-CoA => (2E)-Octadecenoyl-CoA | cytosol | 5.3.3.8 | scaffold00006_20334_19495 | -
tetradecenoyl-coa cis-trans isomerization | Tetradecenoyl-CoA => H+ + (2E)-Tetradecenoyl-CoA | cytosol | 5.3.3.8 | scaffold00006_20334_19495 | -
Enoyl-CoA hydratase | H2O + H+ + Methacrylyl-CoA <=> 3-Hydroxyisobutyryl-CoA | cytosol | 4.2.1.17 | scaffold00006_20334_19495 and scaffold00029_26663_27433 | -